Beta-alanine metabolism in an organism or community that the file does not name
Subsystem of Pseudomonas_E_qingdaonensis_S5_bc5_testmultiplegenomes (TheMEMOLab/SalmonMicrobialGenomeAtlas_SMGA), a genome-scale metabolic model of an organism or community that the file does not name. It holds 4 reactions and 14 genes.

1. Aminobutyraldehyde Dehydrogenase, EC 1.2.1.-, 1.2.1.19, 1.2.1.3
   4-Aminobutanal + H2O + NAD+ → 4-Aminobutanoate + 2 H+ + NADH  (cytosol)
   Genes: (Pseudomonas_E_qingdaonensis_S5_bc5__testmultiplegenomes.RAST.CDS.5031 or Pseudomonas_E_qingdaonensis_S5_bc5__testmultiplegenomes.RAST.CDS.2741 or Pseudomonas_E_qingdaonensis_S5_bc5__testmultiplegenomes.RAST.CDS.1336 or Pseudomonas_E_qingdaonensis_S5_bc5__testmultiplegenomes.RAST.CDS.522 or Pseudomonas_E_qingdaonensis_S5_bc5__testmultiplegenomes.RAST.CDS.1979 or Pseudomonas_E_qingdaonensis_S5_bc5__testmultiplegenomes.RAST.CDS.4417 or Pseudomonas_E_qingdaonensis_S5_bc5__testmultiplegenomes.RAST.CDS.4835) or (Pseudomonas_E_qingdaonensis_S5_bc5__testmultiplegenomes.RAST.CDS.387 or Pseudomonas_E_qingdaonensis_S5_bc5__testmultiplegenomes.RAST.CDS.316 or Pseudomonas_E_qingdaonensis_S5_bc5__testmultiplegenomes.RAST.CDS.320 or Pseudomonas_E_qingdaonensis_S5_bc5__testmultiplegenomes.RAST.CDS.319)

2. 4-Aminobutyraldehyde:nad[c]+ oxidoreductase
   4-Aminobutanal + H2O + NADP+ ⇌ 4-Aminobutanoate + 2 H+ + NADPH  (cytosol)
   Genes: Pseudomonas_E_qingdaonensis_S5_bc5__testmultiplegenomes.RAST.CDS.5031 or Pseudomonas_E_qingdaonensis_S5_bc5__testmultiplegenomes.RAST.CDS.2741 or Pseudomonas_E_qingdaonensis_S5_bc5__testmultiplegenomes.RAST.CDS.1336 or Pseudomonas_E_qingdaonensis_S5_bc5__testmultiplegenomes.RAST.CDS.522 or Pseudomonas_E_qingdaonensis_S5_bc5__testmultiplegenomes.RAST.CDS.4417 or Pseudomonas_E_qingdaonensis_S5_bc5__testmultiplegenomes.RAST.CDS.1979 or Pseudomonas_E_qingdaonensis_S5_bc5__testmultiplegenomes.RAST.CDS.4835

3. Beta-Aminopropion Aldehyde:NAD+ Oxidoreductase
   beta-Aminopropion aldehyde + H2O + NAD+ → beta-alanine + 2 H+ + NADH  (cytosol)
   Genes: Pseudomonas_E_qingdaonensis_S5_bc5__testmultiplegenomes.RAST.CDS.4835 or Pseudomonas_E_qingdaonensis_S5_bc5__testmultiplegenomes.RAST.CDS.1979 or Pseudomonas_E_qingdaonensis_S5_bc5__testmultiplegenomes.RAST.CDS.4417 or Pseudomonas_E_qingdaonensis_S5_bc5__testmultiplegenomes.RAST.CDS.522 or Pseudomonas_E_qingdaonensis_S5_bc5__testmultiplegenomes.RAST.CDS.1336 or Pseudomonas_E_qingdaonensis_S5_bc5__testmultiplegenomes.RAST.CDS.2741 or Pseudomonas_E_qingdaonensis_S5_bc5__testmultiplegenomes.RAST.CDS.5031

4. B-alanine-pyruvate aminotransferase, EC 2.6.1.18
   beta-alanine + Pyruvate ⇌ L-alanine + 3-oxopropanoate  (cytosol)
   Genes: Pseudomonas_E_qingdaonensis_S5_bc5__testmultiplegenomes.RAST.CDS.4899 or Pseudomonas_E_qingdaonensis_S5_bc5__testmultiplegenomes.RAST.CDS.6061 or Pseudomonas_E_qingdaonensis_S5_bc5__testmultiplegenomes.RAST.CDS.6060